Exchange and demand reactions in Buchnera aphidicola str. Sg (Schizaphis graminum)
Subsystem of KBase model GCF_000007365.1, a genome-scale metabolic model of Buchnera aphidicola str. Sg (Schizaphis graminum). It holds 34 reactions.

Boundary reactions, extracellular space, leaves the system: CO2; Salicin; Sorbitol; Dulcose; D-Mannose; D-Mannitol; Sucrose; Maltose; Ursin; 4-Hydroxy-benzylalcohol; Glycerol; GLUM; PPi; TRHL; N-Acetyl-D-glucosamine; D-Fructose.
Boundary reactions, extracellular space, both ways: Co2+; Mg; Zn2+; Cl-; Mn2+; fe3; D-Glucose; NH3; Phosphate; Ca2+; K+; O2; H+; H2O; Cu2+; Sulfate.
Boundary reactions, cytosol, leaves the system: S-Adenosyl-4-methylthio-2-oxobutanoate; Biomass.